One subsystem of ModelinRefCondition_lipidAds_c (bgoli/cbmpy-dev), a genome-scale metabolic model of an organism or community that the file does not name: 5 reactions.
The model file names no subsystems; reactions are grouped by the subsystem or pathway that their identifiers have in BiGG, VMH, KEGG or MetaCyc, so a group may be only a fragment of its pathway.

1. homoserine O-trans-acetylase, EC 2.3.1.31
   Acetyl-CoA + L-Homoserine → CoA + O Acetyl L homoserine  (cytosol)

2. adenosylhomocysteinase, EC 3.3.1.1
   H2O + S-Adenosyl-L-homocysteine → Adenosine + L-Homocysteine  (cytosol)

3. methionine synthase irreversible, EC 2.1.1.13
   L-Homocysteine + 5-Methyltetrahydrofolate → H+ + 5,6,7,8-Tetrahydrofolate + L-Methionine  (cytosol)

4. methionine adenosyltransferase, EC 2.5.1.6
   ATP + H2O + L-Methionine → Diphosphate + Phosphate + S-Adenosyl-L-methionine  (cytosol)

5. cystathionine b-lyase, EC 4.4.1.8
   H2O + L-Cystathionine → Pyruvate + L-Homocysteine + Ammonium  (cytosol)

Subsystem: Methionine Metabolism